One subsystem of AGORA2 Staphylococcus aureus subsp aureus CIG1096, a genome-scale metabolic model of Staphylococcus aureus subsp aureus CIG1096, version 2.01: 14 reactions and 13 genes.

reaction | equation | compartment | EC | gene rule | PMID
3,4-Dihydroxy-2-butanone-4-phosphate synthase | D-ribulose 5-phosphate(2-) => 3,4-dihydroxy-2-butanone 4-phosphate + Formate + H+ | cytosol | 4.1.99.12 | 931443.3.2312_6.peg | -
riboflavin synthase | 4-(1-D-Ribitylamino)-5-aminouracil + 3,4-dihydroxy-2-butanone 4-phosphate => 6,7-Dimethyl-8-(1-D-ribityl)lumazine + 2 H2O + phosphate | cytosol | 2.5.1.9 | 931443.3.2311_8.peg | -
riboflavin synthase | 2 6,7-Dimethyl-8-(1-D-ribityl)lumazine => 4-(1-D-Ribitylamino)-5-aminouracil + Riboflavin | cytosol | 2.5.1.9 | 931443.3.2313_10.peg | -
Riboflavin Kinase | ATP + Riboflavin => ADP + FMN + H+ | cytosol | 2.7.1.26 | 931443.3.1752_17_19.peg | -
FMN Adenylyltransferase | ATP + FMN + H+ => FAD + Diphosphate | cytosol | 2.7.7.2 | 931443.3.1752_17_19.peg | -
FMN reductase | FMN + H+ + NADH => Reduced FMN + NAD+ | cytosol | 1.5.1.29 | SACIG1096_RS08650 | -
diaminohydroxyphosphoribosylaminopryrimidine deaminase (25drapp) | 2,5-Diamino-6-(ribosylamino)-4-(3H)-pyrimidinone 5-phosphate + H2O + H+ => 5-Amino-6-(5-phosphoribosylamino)uracil + Ammonium | cytosol | 3.5.4.26 | 931443.3.2314_2_5.peg | -
5-amino-6-(5-phosphoribosylamino)uracil reductase | 5-Amino-6-(5-phosphoribosylamino)uracil + H+ + NADPH => 5-Amino-6-(5-phosphoribitylamino)uracil + NADP+ | cytosol | 1.1.1.193 | 931443.3.2314_2_5.peg | -
pyrimidine phosphatase | 5-Amino-6-(5-phosphoribitylamino)uracil + H2O => 4-(1-D-Ribitylamino)-5-aminouracil + phosphate | cytosol | 3.1.3.- | 931443.3.1448.peg | -
Ferroxidase | 4 Fe2+ + 4 H+ + O2 => 4 Fe3+ + 2 H2O | cytosol | 1.16.3.1 | SACIG1096_RS17655 | -
GTP cyclohydrolase II | GTP + 3 H2O => 2,5-Diamino-6-hydroxy-4-(5-phosphoribosylamino)-pyrimidine + Formate + 2 H+ + Diphosphate | cytosol | 3.5.4.25 | 931443.3.2312_6.peg | -
diaminohydroxyphosphoribosylaminopyrimidine deaminase | 2,5-Diamino-6-hydroxy-4-(5-phosphoribosylamino)-pyrimidine + H2O + H+ => 5-Amino-6-(5-phosphoribosylamino)uracil + Ammonium | cytosol | 3.5.4.26 | SACIG1096_RS15765 and SACIG1096_RS15765 | -
GTP diphosphokinase | ATP + GTP => AMP + Guanosine 3-diphosphate 5-triphosphate + H+ | cytosol | 2.7.6.5 | SACIG1096_RS15095 or (SACIG1096_RS11730 or SACIG1096_RS06050) | -
5-Nucleotidase (dTMP) | H2O + NMN => phosphate + N-Ribosylnicotinamide | cytosol | 3.1.3.35, 3.1.3.5, 3.1.3.89 | SACIG1096_RS07185 | -

Genes: 931443.3.2314_2_5.peg, 931443.3.2312_6.peg, SACIG1096_RS15765, SACIG1096_RS17655, 931443.3.1752_17_19.peg, SACIG1096_RS08650, SACIG1096_RS15095, SACIG1096_RS11730, SACIG1096_RS06050, SACIG1096_RS07185, 931443.3.1448.peg, 931443.3.2311_8.peg, 931443.3.2313_10.peg

Subsystem: Vitamin B2 metabolism